One subsystem of 2702.348 (emmamglass/Gardnerella-Interactions), a genome-scale metabolic model of Gardnerella vaginalis: 12 reactions and 12 genes.
The model file names no subsystems; reactions are grouped by the subsystem or pathway that their identifiers have in BiGG, VMH, KEGG or MetaCyc, so a group may be only a fragment of its pathway.
Gene identifiers with a prefix, such as vig:BKP57_05100, appear to be sequence matches in KEGG and can belong to other species.

reaction | equation | compartment | EC | gene rule | PMID
chitobiose N-acetylglucosaminohydrolase | Chitobiose + H2O ⇌ 2 N-Acetyl-beta-D-glucosamine | cytosol | 3.2.1.52 | vig:BKP57_05100 or rbar:AWN76_000305 | -
Atp:N-Acetyl-D-Glucosamine 6-Phosphotransferase | ATP + N-Acetyl-beta-D-glucosamine ⇌ ADP + H+ + N-Acetyl-D-glucosamine 6-phosphate | cytosol | 2.7.1.59 | cgo:Corgl_1762 | -
N-Acetyl-D-glucosamine 6-phosphate 2-epimerase | N-Acetyl-D-glucosamine 6-phosphate ⇌ N-Acetylmannosamine 6-phosphate | cytosol | 5.1.3.9 | plp:Ple7327_1752 | -
RXN-1223 | Sulfite + UDP-glucose ⇌ UDP-6-sulfoquinovose + H2O | cytosol | 3.13.1.1 | calt:Cal6303_5414 | -
Phosphoglucosamine Mutase | D-Glucosamine phosphate ⇌ D-Glucosamine1-phosphate | cytosol | 5.4.2.10 | lre:Lreu_0409 | -
Glucosamine-1-Phosphate N-Acetyltransferase | D-Glucosamine1-phosphate + Acetyl-CoA → CoA + H+ + N-Acetyl-D-glucosamine1-phosphate | cytosol | 2.3.1.157 | lre:Lreu_0220 | -
Udp-N-Acetylglucosamine Diphosphorylase | UTP + N-Acetyl-D-glucosamine1-phosphate ⇌ PPi + UDP-N-acetylglucosamine | cytosol | 2.7.7.23 | lre:Lreu_0220 | -
Phosphoenolpyruvate:Udp-N-Acetyl-D-Glucosamine 1-Carboxyvinyl-Transferase | UDP-N-acetylglucosamine + Phosphoenolpyruvate → UDP-N-acetylglucosamine enolpyruvate + Phosphate | cytosol | 2.5.1.7 | lrt:LRI_1726 or lrr:N134_02525 | -
UDP-N-acetylmuramate:NADP+ oxidoreductase | NADP + UDP-MurNAc ⇌ NADPH + H+ + UDP-N-acetylglucosamine enolpyruvate | cytosol | 1.1.1.158, 1.3.1.98 | lmu:LBLM1_09030 | -
UDP-N-acetylmuramate:NADP+ oxidoreductase | UDP-MurNAc + NAD ⇌ NADH + H+ + UDP-N-acetylglucosamine enolpyruvate | cytosol | 1.1.1.158, 1.3.1.98 | lmu:LBLM1_09030 | -
UDP-N-acetyl-D-glucosamine 2-epimerase | UDP-N-acetylglucosamine ⇌ UDP-N-acetyl-D-mannosamine | cytosol | 5.1.3.14 | lor:AYI71_02520 | -
Udp-4-Deoxy-4-Formamido-L-Arabinose:Undecaprenyl-Phosphate 4-Deoxy-4-Formamido-L-Arabinosyltransferase | UDP-L-Ara4FN + H+ + Undecaprenylphosphate ⇌ Undecaprenyl phosphate alpha-L-Ara4FN + UDP | cytosol | 2.4.2.-, 2.7.8.30 | pmai:CF386_11325 | -

Subsystem: Amino sugar and nucleotide sugar metabolism